One subsystem of 2702.99 (emmamglass/bacterialvaginosis_interactions), a genome-scale metabolic model of Gardnerella vaginalis: 6 reactions and 5 genes.
The model file names no subsystems; reactions are grouped by the subsystem or pathway that their identifiers have in BiGG, VMH, KEGG or MetaCyc, so a group may be only a fragment of its pathway.
The model names genes by KEGG entries, such as gva:HMPREF0424_0498. These are probably homologs, not this organism's own genes.

- 5'-Deoxy-5-fluorocytidine + H2O + H+ ⇌ Doxifluridine + NH3 in the cytosol. 5'-deoxy-5-fluorocytidine aminohydrolase (EC 3.5.4.5), encoded by gva:HMPREF0424_0498.
- 6-Methylmercaptopurine + PRPP ⇌ 6-Methylthioinosine-5'-monophosphate + PPi + H+ in the cytosol. 6-Methylthiopurine 5'-Monophosphate Ribonucleotide:Diphosphate Phospho-D-Ribosyltransferase (EC 2.4.2.8), encoded by gvg:HMPREF0421_20441.
- Mercaptopurine + PRPP ⇌ 6-Thioinosine 5'-monophosphate + PPi + H+ in the cytosol. 6-Thioinosine 5'-Monophosphate:Diphosphate Phospho-D-Ribosyltransferase (EC 2.4.2.8), encoded by gvg:HMPREF0421_20441.
- H2O + NAD + 6-Thioinosine 5'-monophosphate ⇌ 6-Thioxanthine 5'-monophosphate + NADH + H+ in the cytosol. 6-thioinosine 5'-monophosphate:NAD+ oxidoreductase (EC 1.1.1.205), encoded by gvg:HMPREF0421_20943 or gvh:HMPREF9231_0768.
- L-Glutamine + 6-Thioxanthine 5'-monophosphate + H2O + ATP ⇌ 6-Thioguanosine monophosphate + PPi + AMP + L-Glutamate + 3 H+ in the cytosol. 6-Thioxanthine 5'-Monophosphate:L-Glutamine Amido-Ligase (Amp-Forming) (EC 6.3.5.2), encoded by gvh:HMPREF9231_0973.
- Thioguanine + PRPP ⇌ PPi + H+ + 6-Thioguanosine monophosphate in the cytosol. 6-Thioguanosine Monophosphate:Diphosphate Phospho-D-Ribosyltransferase (EC 2.4.2.8), encoded by gvg:HMPREF0421_20441.

Subsystem: Drug metabolism - other enzymes